One subsystem of PlantCoreMetabolism v2.0.0 (sshameer/Sorghum), a genome-scale metabolic model of an organism or community that the file does not name: 3 reactions.

1. GLUTAMINESYN-RXN:Glutamate--ammonia ligase, EC 6.3.1.2
   0.35 aATP + L-Glutamate + NH3 + 0.65 ATP => L-Glutamine + 0.3 aPi + 0.55 H+ + 0.7 Pi + 0.5 ADP + 0.5 aADP  (cytoplasm)

2. GLUTAMINESYN-RXN:Glutamate--ammonia ligase, EC 6.3.1.2
   0.1 aATP + L-Glutamate + 0.9 ATP + NH3 => 0.9 H+ + 0.2 aADP + 0.8 ADP + L-Glutamine + Pi  (mitochondrion)

3. GLUTAMINESYN-RXN:Glutamate--ammonia ligase, EC 6.3.1.2
   NH3 + 0.1 aATP + L-Glutamate + 0.9 ATP => L-Glutamine + 0.2 aADP + 0.8 ADP + 0.9 H+ + Pi  (plastid)

Subsystem: glutaminebiosynthesis